Redox Metabolism in an organism or community that the file does not name
Subsystem of ECOR32_model (tsuruubi/ECORMA), a genome-scale metabolic model of an organism or community that the file does not name. It holds 3 reactions and 2 genes.
The model file names no subsystems; reactions are grouped by the subsystem or pathway that their identifiers have in BiGG, VMH, KEGG or MetaCyc, so a group may be only a fragment of its pathway.

- Formaldehyde + H2O + NAD+ -> Formate + 2 H+ + NADH in the cytosol. Aldehyde dehydrogenase  formaldehyde  NAD (EC 1.2.1.46), encoded by ECOR32_cds_2943. Rhea 16425, 16426; KEGG R00604; MetaNetX MNXR95732.
- Carboxymycobactin T (R=8 carbon, final carbon is carboxyl group) [cytosol] + Iron (Fe3+) [extracellular space] -> Iron(III) chelated carboxymycobactin T (R=8 carbon, final carbon is carboxyl group) [cytosol]. CMCBTFL, encoded by ECOR32_cds_4295. MetaNetX MNXR96798.
- Iron(III) chelated carboxymycobactin T (R=8 carbon, final carbon is carboxyl group) -> Carboxymycobactin T (R=8 carbon, final carbon is carboxyl group) + Iron (Fe3+) + H+ in the cytosol. CMCBTFU, encoded by ECOR32_cds_4295. MetaNetX MNXR96799.

Genes: ECOR32_cds_2943, ECOR32_cds_4295